AGORA2 Escherichia coli EC4439: Transport, periplasmatic (part 4 of 6)
Organism: Escherichia coli EC4439
1139 reactions.

reaction | equation | compartment | EC | gene rule | PMID
GLYBtex: glycine betaine diffusion extracellular to periplasm | glycine betaine [extracellular space] <=> glycine betaine [periplasm] | several | - | - | -
GLYBabcpp: Glycine betaine transport via ABC system, periplasmatic | ATP [cytosol] + glycine betaine [periplasm] + H2O [cytosol] => ADP [cytosol] + glycine betaine [cytosol] + H+ [cytosol] + phosphate [cytosol] | several | - | - | -
GLYBt2rpp: Glycine betaine transport via proton symport, reversible, periplasmatic | glycine betaine [periplasm] + H+ [periplasm] <=> glycine betaine [cytosol] + H+ [cytosol] | several | - | - | -
GLYC3Ptex: Glycerol 3-phosphate diffusion extracellular to periplasm | Glycerol 3-phosphate [extracellular space] <=> Glycerol 3-phosphate [periplasm] | several | - | - | -
GLYC3Pabcpp: sn-Glycerol 3-phosphate transport via ABC system, periplasmatic | ATP [cytosol] + Glycerol 3-phosphate [periplasm] + H2O [cytosol] => ADP [cytosol] + Glycerol 3-phosphate [cytosol] + H+ [cytosol] + phosphate [cytosol] | several | 3.6.3.20 | - | -
GLYC3Ptipp: glycerol-3-phosphate transport in via proton symport irreversible, periplasmatic | Glycerol 3-phosphate [periplasm] + H+ [periplasm] => Glycerol 3-phosphate [cytosol] + H+ [cytosol] | several | - | - | -
GLYCYStex: Gly-Cys diffusion extracellular to periplasm | Gly-Cys [extracellular space] <=> Gly-Cys [periplasm] | several | - | - | -
GLYCYSabcpp: Gly-Cys ABC transporter, periplasmatic | ATP [cytosol] + Gly-Cys [periplasm] + H2O [cytosol] => ADP [cytosol] + Gly-Cys [cytosol] + H+ [cytosol] + phosphate [cytosol] | several | - | - | -
GLYCtex: Glycerol diffusion extracellular to periplasm | Glycerol [extracellular space] <=> Glycerol [periplasm] | several | - | - | -
GLYCtpp: Glycerol Transport via Channel, periplasmatic | Glycerol [cytosol] <=> Glycerol [periplasm] | several | - | - | -
GLYGLNtex: Glycyl-L-glutamine diffusion extracellular to periplasm | Glycyl-L-glutamine [extracellular space] <=> Glycyl-L-glutamine [periplasm] | several | - | - | -
GLYGLNabcpp: Glycyl-L-glutamine transport via ABC system, periplasmatic | ATP [cytosol] + Glycyl-L-glutamine [periplasm] + H2O [cytosol] => ADP [cytosol] + Glycyl-L-glutamine [cytosol] + H+ [cytosol] + phosphate [cytosol] | several | - | - | -
GLYGLUtex: Glycyl-L-glutamate diffusion extracellular to periplasm | Glycyl-L-glutamate [extracellular space] <=> Glycyl-L-glutamate [periplasm] | several | - | - | -
GLYGLUabcpp: Glycyl-L-glutamate transport via ABC system, periplasmatic | ATP [cytosol] + Glycyl-L-glutamate [periplasm] + H2O [cytosol] => ADP [cytosol] + Glycyl-L-glutamate [cytosol] + H+ [cytosol] + phosphate [cytosol] | several | - | - | -
GLYLEUtex: Glycylleucine diffusion extracellular to periplasm | Glycylleucine [extracellular space] <=> Glycylleucine [periplasm] | several | - | - | -
GLYLEUPEPT1tcpp: Transport of Glycylleucine by the Apical Pept1 Amino Acid Transporters, periplasmatic | Glycylleucine [periplasm] + H+ [periplasm] => Glycylleucine [cytosol] + H+ [cytosol] | several | - | - | -
GLYMETtex: Glycyl-L-methionine diffusion extracellular to periplasm | Glycyl-L-methionine [extracellular space] <=> Glycyl-L-methionine [periplasm] | several | - | - | -
GLYMETabcpp: Glycyl-L-methionine transport via ABC system, periplasmatic | ATP [cytosol] + Glycyl-L-methionine [periplasm] + H2O [cytosol] => ADP [cytosol] + Glycyl-L-methionine [cytosol] + H+ [cytosol] + phosphate [cytosol] | several | - | - | -
GLYPHEtex: Glycylphenylalanine diffusion extracellular to periplasm | Glycylphenylalanine [extracellular space] <=> Glycylphenylalanine [periplasm] | several | - | - | -
GLYPHEabcpp: Glycyl-L-phenylalanine transport via ABC system, periplasmatic | ATP [cytosol] + Glycylphenylalanine [periplasm] + H2O [cytosol] => ADP [cytosol] + Glycylphenylalanine [cytosol] + H+ [cytosol] + phosphate [cytosol] | several | - | - | -
GLYPROtex: Glycylproline diffusion extracellular to periplasm | Glycylproline [extracellular space] <=> Glycylproline [periplasm] | several | - | - | -
GLYPROabcpp: Glycyl-L-proline transport via ABC system, periplasmatic | ATP [cytosol] + Glycylproline [periplasm] + H2O [cytosol] => ADP [cytosol] + Glycylproline [cytosol] + H+ [cytosol] + phosphate [cytosol] | several | - | - | -
GLYTYRtex: Glycyl-L-tyrosine diffusion extracellular to periplasm | Glycyl-L-tyrosine [extracellular space] <=> Glycyl-L-tyrosine [periplasm] | several | - | - | -
GLYTYRabcpp: Glycyl-L-tyrosine transport via ABC system, periplasmatic | ATP [cytosol] + Glycyl-L-tyrosine [periplasm] + H2O [cytosol] => ADP [cytosol] + Glycyl-L-tyrosine [cytosol] + H+ [cytosol] + phosphate [cytosol] | several | - | - | -
GLYtex: Glycine diffusion extracellular to periplasm | Glycine [extracellular space] <=> Glycine [periplasm] | several | - | - | -
GLYt2rpp: Glycine Reversible Transport via Proton Symport, periplasmatic | Glycine [periplasm] + H+ [periplasm] <=> Glycine [cytosol] + H+ [cytosol] | several | - | - | -
GMFL_GLCtex: Gemfibrozil 1-O-Beta-Glucuronide diffusion extracellular to periplasm | Gemfibrozil 1-O-Beta-Glucuronide [extracellular space] <=> Gemfibrozil 1-O-Beta-Glucuronide [periplasm] | several | - | - | -
GMFL_GLCt2pp: Glucuronate transport in via proton symport Gemfibrozil 1-O-Beta-Glucuronide, periplasmatic | Gemfibrozil 1-O-Beta-Glucuronide [periplasm] + H+ [periplasm] => Gemfibrozil 1-O-Beta-Glucuronide [cytosol] + H+ [cytosol] | several | - | - | -
GMFL_MIII_GLCtex: M3 Glucuronide diffusion extracellular to periplasm | M3 Glucuronide [extracellular space] <=> M3 Glucuronide [periplasm] | several | - | - | -
GMFL_MIII_GLCt2pp: Glucuronate transport in via proton symport M3 Glucuronide, periplasmatic | M3 Glucuronide [periplasm] + H+ [periplasm] => M3 Glucuronide [cytosol] + H+ [cytosol] | several | - | - | -
GMFL_MIIItepp: beta-glucuronidase reaction product export Gemfibrozil M3 (Benzoic Acid Metabolite), periplasmatic | Gemfibrozil M3 (Benzoic Acid Metabolite) [cytosol] => Gemfibrozil M3 (Benzoic Acid Metabolite) [periplasm] | several | - | - | -
GMFL_MIIItex: Gemfibrozil M3 (Benzoic Acid Metabolite) diffusion extracellular to periplasm | Gemfibrozil M3 (Benzoic Acid Metabolite) [extracellular space] <=> Gemfibrozil M3 (Benzoic Acid Metabolite) [periplasm] | several | - | - | -
GMFL_MII_GLCtex: M2 Glucuronide diffusion extracellular to periplasm | M2 Glucuronide [extracellular space] <=> M2 Glucuronide [periplasm] | several | - | - | -
GMFL_MII_GLCt2pp: Glucuronate transport in via proton symport M2 Glucuronide, periplasmatic | M2 Glucuronide [periplasm] + H+ [periplasm] => M2 Glucuronide [cytosol] + H+ [cytosol] | several | - | - | -
GMFL_MIItepp: beta-glucuronidase reaction product export Gemfibrozil M2 (Benzyl Alcohol Metabolite), periplasmatic | Gemfibrozil M2 (Benzyl Alcohol Metabolite) [cytosol] => Gemfibrozil M2 (Benzyl Alcohol Metabolite) [periplasm] | several | - | - | -
GMFL_MIItex: Gemfibrozil M2 (Benzyl Alcohol Metabolite) diffusion extracellular to periplasm | Gemfibrozil M2 (Benzyl Alcohol Metabolite) [extracellular space] <=> Gemfibrozil M2 (Benzyl Alcohol Metabolite) [periplasm] | several | - | - | -
GMFL_MI_GLCtex: M1 Glucuronide diffusion extracellular to periplasm | M1 Glucuronide [extracellular space] <=> M1 Glucuronide [periplasm] | several | - | - | -
GMFL_MI_GLCt2pp: Glucuronate transport in via proton symport M1 Glucuronide, periplasmatic | M1 Glucuronide [periplasm] + H+ [periplasm] => M1 Glucuronide [cytosol] + H+ [cytosol] | several | - | - | -
GMFL_MItepp: beta-glucuronidase reaction product export Gemfibrozil M1 (4-Ring Hydroxylated Metabolite), periplasmatic | Gemfibrozil M1 (4-Ring Hydroxylated Metabolite) [cytosol] => Gemfibrozil M1 (4-Ring Hydroxylated Metabolite) [periplasm] | several | - | - | -
GMFL_MItex: Gemfibrozil M1 (4-Ring Hydroxylated Metabolite) diffusion extracellular to periplasm | Gemfibrozil M1 (4-Ring Hydroxylated Metabolite) [extracellular space] <=> Gemfibrozil M1 (4-Ring Hydroxylated Metabolite) [periplasm] | several | - | - | -
GMFLtepp: beta-glucuronidase reaction product export Gemfibrozil, periplasmatic | Gemfibrozil [cytosol] => Gemfibrozil [periplasm] | several | - | - | -
GMFLtex: Gemfibrozil diffusion extracellular to periplasm | Gemfibrozil [extracellular space] <=> Gemfibrozil [periplasm] | several | - | - | -
GSNtex: Guanosine diffusion extracellular to periplasm | Guanosine [extracellular space] <=> Guanosine [periplasm] | several | - | - | -
GSNt2rpp: Guanosine Transport in via Proton Symport Reversible, periplasmatic | Guanosine [periplasm] + H+ [periplasm] <=> Guanosine [cytosol] + H+ [cytosol] | several | - | - | -
GTACMPtex: glucuronide-thiomethyl-acetaminophen conjugate diffusion extracellular to periplasm | glucuronide-thiomethyl-acetaminophen conjugate [extracellular space] <=> glucuronide-thiomethyl-acetaminophen conjugate [periplasm] | several | - | - | -
GTACMPt2pp: Glucuronate transport in via proton symport glucuronide-thiomethyl-acetaminophen conjugate, periplasmatic | glucuronide-thiomethyl-acetaminophen conjugate [periplasm] + H+ [periplasm] => glucuronide-thiomethyl-acetaminophen conjugate [cytosol] + H+ [cytosol] | several | - | - | -
H2Otex: Water diffusion extracellular to periplasm | H2O [extracellular space] <=> H2O [periplasm] | several | - | - | -
H2Otpp: H2O Transport via Diffusion, periplasmatic | H2O [periplasm] <=> H2O [cytosol] | several | - | - | -
H2tdpp: hydrogen transport, periplasmatic | Hydrogen [cytosol] <=> Hydrogen [periplasm] | several | - | - | -
H2tex: Hydrogen diffusion extracellular to periplasm | Hydrogen [extracellular space] <=> Hydrogen [periplasm] | several | - | - | -
HDCAtex: Hexadecanoate (n-C16:0) diffusion extracellular to periplasm | Hexadecanoate (n-C16:0) [extracellular space] <=> Hexadecanoate (n-C16:0) [periplasm] | several | - | - | -
HDCAt2pp: Hexadecanoate transport via proton symport, periplasmatic | H+ [periplasm] + Hexadecanoate (n-C16:0) [periplasm] => H+ [cytosol] + Hexadecanoate (n-C16:0) [cytosol] | several | - | - | -
HEXStex: hexanesulfonate diffusion extracellular to periplasm | hexanesulfonate [extracellular space] <=> hexanesulfonate [periplasm] | several | - | - | -
HEXSabcpp: hexanesulfonate transport via ABC system, periplasmatic | ATP [cytosol] + H2O [cytosol] + hexanesulfonate [periplasm] => ADP [cytosol] + H+ [cytosol] + hexanesulfonate [cytosol] + phosphate [cytosol] | several | - | - | -
HG2abcpp: Mercury (Hg+2) ABC transporter, periplasmatic | ATP [cytosol] + H2O [cytosol] + Hg2+ [cytosol] => ADP [cytosol] + H+ [cytosol] + Hg2+ [periplasm] + phosphate [cytosol] | several | - | - | -
HG2tex: Hg2+ diffusion extracellular to periplasm | Hg2+ [extracellular space] <=> Hg2+ [periplasm] | several | - | - | -
HIS_Ltex: L-histidine diffusion extracellular to periplasm | L-histidine [extracellular space] <=> L-histidine [periplasm] | several | - | - | -
HISCAT1pp: Transport of L-Histidine by Y+ Transporter, periplasmatic | L-histidine [cytosol] <=> L-histidine [periplasm] | several | - | - | -
HISabcpp: L-histidine transport via ABC system, periplasmatic | ATP [cytosol] + H2O [cytosol] + L-histidine [periplasm] => ADP [cytosol] + H+ [cytosol] + L-histidine [cytosol] + phosphate [cytosol] | several | 3.6.3.21 | - | -
HISt2pp: L histidine transport in via proton symport, periplasmatic | H+ [periplasm] + L-histidine [periplasm] => H+ [cytosol] + L-histidine [cytosol] | several | - | - | -
HST_37_DIGLCtex: Hesperetin 3,7-Diglucuronide diffusion extracellular to periplasm | Hesperetin 3,7-Diglucuronide [extracellular space] <=> Hesperetin 3,7-Diglucuronide [periplasm] | several | - | - | -
HST_37_DIGLCt2pp: Glucuronate transport in via proton symport Hesperetin 3 7-Diglucuronide, periplasmatic | H+ [periplasm] + Hesperetin 3,7-Diglucuronide [periplasm] => H+ [cytosol] + Hesperetin 3,7-Diglucuronide [cytosol] | several | - | - | -
HST_3GLC_7Stex: Hesperetin 3-O-Glucuronide 7-Sulfate diffusion extracellular to periplasm | Hesperetin 3-O-Glucuronide 7-Sulfate [extracellular space] <=> Hesperetin 3-O-Glucuronide 7-Sulfate [periplasm] | several | - | - | -
HST_3GLC_7St2pp: Glucuronate transport in via proton symport Hesperetin 3-O-Glucuronide 7-Sulfate, periplasmatic | H+ [periplasm] + Hesperetin 3-O-Glucuronide 7-Sulfate [periplasm] => H+ [cytosol] + Hesperetin 3-O-Glucuronide 7-Sulfate [cytosol] | several | - | - | -
HST_3_GLCtex: Hesperetin 3-O-Glucuronide (Aglycone Of Hesperidin) diffusion extracellular to periplasm | Hesperetin 3-O-Glucuronide (Aglycone Of Hesperidin) [extracellular space] <=> Hesperetin 3-O-Glucuronide (Aglycone Of Hesperidin) [periplasm] | several | - | - | -
HST_3_GLCt2pp: Glucuronate transport in via proton symport Hesperetin 3-O-Glucuronide (Aglycone Of Hesperidin), periplasmatic | H+ [periplasm] + Hesperetin 3-O-Glucuronide (Aglycone Of Hesperidin) [periplasm] => H+ [cytosol] + Hesperetin 3-O-Glucuronide (Aglycone Of Hesperidin) [cytosol] | several | - | - | -
HST_3_GLCtepp: beta-glucuronidase reaction product export Hesperetin 3-O-Glucuronide (Aglycone Of Hesperidin), periplasmatic | Hesperetin 3-O-Glucuronide (Aglycone Of Hesperidin) [cytosol] => Hesperetin 3-O-Glucuronide (Aglycone Of Hesperidin) [periplasm] | several | - | - | -
HST_3_Stepp: beta-glucuronidase reaction product export Hesperetin 3-O-Sulfate, periplasmatic | Hesperetin 3-O-Sulfate [cytosol] => Hesperetin 3-O-Sulfate [periplasm] | several | - | - | -
HST_3_Stex: Hesperetin 3-O-Sulfate diffusion extracellular to periplasm | Hesperetin 3-O-Sulfate [extracellular space] <=> Hesperetin 3-O-Sulfate [periplasm] | several | - | - | -
HST_7GLC_3Stex: Hesperetin 7-O-Glucuronide 3-Sulfate diffusion extracellular to periplasm | Hesperetin 7-O-Glucuronide 3-Sulfate [extracellular space] <=> Hesperetin 7-O-Glucuronide 3-Sulfate [periplasm] | several | - | - | -
HST_7GLC_3St2pp: Glucuronate transport in via proton symport Hesperetin 7-O-Glucuronide 3-Sulfate, periplasmatic | H+ [periplasm] + Hesperetin 7-O-Glucuronide 3-Sulfate [periplasm] => H+ [cytosol] + Hesperetin 7-O-Glucuronide 3-Sulfate [cytosol] | several | - | - | -
HST_7_GLCtex: Hesperetin 7-O-Glucuronide (Aglycone Of Hesperidin) diffusion extracellular to periplasm | Hesperetin 7-O-Glucuronide (Aglycone Of Hesperidin) [extracellular space] <=> Hesperetin 7-O-Glucuronide (Aglycone Of Hesperidin) [periplasm] | several | - | - | -
HST_7_GLCt2pp: Glucuronate transport in via proton symport Hesperetin 7-O-Glucuronide (Aglycone Of Hesperidin), periplasmatic | H+ [periplasm] + Hesperetin 7-O-Glucuronide (Aglycone Of Hesperidin) [periplasm] => H+ [cytosol] + Hesperetin 7-O-Glucuronide (Aglycone Of Hesperidin) [cytosol] | several | - | - | -
HST_7_GLCtepp: beta-glucuronidase reaction product export Hesperetin 7-O-Glucuronide (Aglycone Of Hesperidin), periplasmatic | Hesperetin 7-O-Glucuronide (Aglycone Of Hesperidin) [cytosol] => Hesperetin 7-O-Glucuronide (Aglycone Of Hesperidin) [periplasm] | several | - | - | -
HST_7_Stepp: beta-glucuronidase reaction product export Hesperetin 7-O-Sulfate, periplasmatic | Hesperetin 7-O-Sulfate [cytosol] => Hesperetin 7-O-Sulfate [periplasm] | several | - | - | -
HST_7_Stex: Hesperetin 7-O-Sulfate diffusion extracellular to periplasm | Hesperetin 7-O-Sulfate [extracellular space] <=> Hesperetin 7-O-Sulfate [periplasm] | several | - | - | -
HSTtepp: beta-glucuronidase reaction product export Hesperetin, periplasmatic | Hesperetin [cytosol] => Hesperetin [periplasm] | several | - | - | -
HSTtex: Hesperetin diffusion extracellular to periplasm | Hesperetin [extracellular space] <=> Hesperetin [periplasm] | several | - | - | -
HXANtex: Hypoxanthine diffusion extracellular to periplasm | Hypoxanthine [extracellular space] <=> Hypoxanthine [periplasm] | several | - | - | -
HYXNtipp: Hypoxanthine transport irreversible, periplasmatic | Hypoxanthine [periplasm] => Hypoxanthine [cytosol] | several | - | - | -
Htex: proton diffusion extracellular to periplasm | H+ [extracellular space] <=> H+ [periplasm] | several | - | - | -
IBUPGLUCtex: ibuprofen acyl glucuronide diffusion extracellular to periplasm | ibuprofen acyl glucuronide [extracellular space] <=> ibuprofen acyl glucuronide [periplasm] | several | - | - | -
IBUPGLUCt2pp: Glucuronate transport in via proton symport ibuprofen acyl glucuronide, periplasmatic | H+ [periplasm] + ibuprofen acyl glucuronide [periplasm] => H+ [cytosol] + ibuprofen acyl glucuronide [cytosol] | several | - | - | -
IBUP_Stepp: beta-glucuronidase reaction product export ibuprofen-S, periplasmatic | ibuprofen-S [cytosol] => ibuprofen-S [periplasm] | several | - | - | -
IBUP_Stex: ibuprofen-S diffusion extracellular to periplasm | ibuprofen-S [extracellular space] <=> ibuprofen-S [periplasm] | several | - | - | -
IDON_Ltex: L-Idonate diffusion extracellular to periplasm | L-Idonate [extracellular space] <=> L-Idonate [periplasm] | several | - | - | -
IDONt2rpp: L-idonate transport via proton symport, reversible, periplasmatic | H+ [periplasm] + L-Idonate [periplasm] <=> H+ [cytosol] + L-Idonate [cytosol] | several | 3.6.3 | - | -
ILE_Ltex: L-isoleucine diffusion extracellular to periplasm | L-isoleucine [extracellular space] <=> L-isoleucine [periplasm] | several | - | - | -
ILEabcpp: L-isoleucine transport via ABC system, periplasmatic | ATP [cytosol] + H2O [cytosol] + L-isoleucine [periplasm] => ADP [cytosol] + H+ [cytosol] + L-isoleucine [cytosol] + phosphate [cytosol] | several | - | - | -
ILEt2rpp: L-isoleucine reversible transport via proton symport, periplasmatic | H+ [periplasm] + L-isoleucine [periplasm] <=> H+ [cytosol] + L-isoleucine [cytosol] | several | - | - | -
IMN_GLCtex: Indomethacin Glucuronide diffusion extracellular to periplasm | Indomethacin Glucuronide [extracellular space] <=> Indomethacin Glucuronide [periplasm] | several | - | - | -
IMN_GLCt2pp: Glucuronate transport in via proton symport Indomethacin Glucuronide, periplasmatic | H+ [periplasm] + Indomethacin Glucuronide [periplasm] => H+ [cytosol] + Indomethacin Glucuronide [cytosol] | several | - | - | -
IMNtepp: beta-glucuronidase reaction product export Indomethacin, periplasmatic | Indomethacin [cytosol] => Indomethacin [periplasm] | several | - | - | -
IMNtex: Indomethacin diffusion extracellular to periplasm | Indomethacin [extracellular space] <=> Indomethacin [periplasm] | several | - | - | -
IND3ACtex: indole-3-acetate diffusion extracellular to periplasm | indole-3-acetate [extracellular space] <=> indole-3-acetate [periplasm] | several | - | - | -
IND3ACt2rpp: Indole-3-acetate transport in via proton symport reversible, periplasmatic | H+ [periplasm] + indole-3-acetate [periplasm] <=> H+ [cytosol] + indole-3-acetate [cytosol] | several | - | - | -
INDOLEtex: Indole diffusion extracellular to periplasm | Indole [extracellular space] <=> Indole [periplasm] | several | - | - | -
INDOLEt2rpp: Indole transport via proton symport, reversible, periplasmatic | H+ [periplasm] + Indole [periplasm] <=> H+ [cytosol] + Indole [cytosol] | several | - | - | -
INStex: Inosine diffusion extracellular to periplasm | Inosine [extracellular space] <=> Inosine [periplasm] | several | - | - | -
INSt2pp: Inosine Transport in via Proton Symport, Reversible, periplasmatic | H+ [periplasm] + Inosine [periplasm] <=> H+ [cytosol] + Inosine [cytosol] | several | - | - | -
INV_M1tex: Indanyl Glucuronide M1 diffusion extracellular to periplasm | Indanyl Glucuronide M1 [extracellular space] <=> Indanyl Glucuronide M1 [periplasm] | several | - | - | -
INV_M1t2pp: Glucuronate transport in via proton symport Indanyl Glucuronide M1, periplasmatic | H+ [periplasm] + Indanyl Glucuronide M1 [periplasm] => H+ [cytosol] + Indanyl Glucuronide M1 [cytosol] | several | - | - | -
INVtepp: beta-glucuronidase reaction product export Indinavir, periplasmatic | Indinavir [cytosol] => Indinavir [periplasm] | several | - | - | -
INVtex: Indinavir diffusion extracellular to periplasm | Indinavir [extracellular space] <=> Indinavir [periplasm] | several | - | - | -
ISETACtex: Isethionic acid diffusion extracellular to periplasm | Isethionic acid [extracellular space] <=> Isethionic acid [periplasm] | several | - | - | -
ISETACabcpp: isethionate transport via ABC system, periplasmatic | ATP [cytosol] + H2O [cytosol] + Isethionic acid [periplasm] => ADP [cytosol] + H+ [cytosol] + Isethionic acid [cytosol] + phosphate [cytosol] | several | - | - | -
ISNZDtex: Isoniazid diffusion extracellular to periplasm | Isoniazid [extracellular space] <=> Isoniazid [periplasm] | several | - | - | -
ISNZDppp: Isoniazid permease, periplasmatic | Isoniazid [periplasm] <=> Isoniazid [cytosol] | several | - | - | -
ISOSORBIDE_5MN_GLCtex: Isosorbide 5-Mononitrate 2-Beta-D-Glucuronide diffusion extracellular to periplasm | Isosorbide 5-Mononitrate 2-Beta-D-Glucuronide [extracellular space] <=> Isosorbide 5-Mononitrate 2-Beta-D-Glucuronide [periplasm] | several | - | - | -
ISOSORBIDE_5MN_GLCt2pp: Glucuronate transport in via proton symport Isosorbide 5-Mononitrate 2-Beta-D-Glucuronide, periplasmatic | H+ [periplasm] + Isosorbide 5-Mononitrate 2-Beta-D-Glucuronide [periplasm] => H+ [cytosol] + Isosorbide 5-Mononitrate 2-Beta-D-Glucuronide [cytosol] | several | - | - | -
ISOSORBIDE_5MNtepp: beta-glucuronidase reaction product export Isosorbide 5-Mononitrate, periplasmatic | Isosorbide 5-Mononitrate [cytosol] => Isosorbide 5-Mononitrate [periplasm] | several | - | - | -
ISOSORBIDE_5MNtex: Isosorbide 5-Mononitrate  diffusion extracellular to periplasm | Isosorbide 5-Mononitrate [extracellular space] <=> Isosorbide 5-Mononitrate [periplasm] | several | - | - | -
KPROFEN_GLCtex: Ketoprofen Glucuronide diffusion extracellular to periplasm | Ketoprofen Glucuronide [extracellular space] <=> Ketoprofen Glucuronide [periplasm] | several | - | - | -
KPROFEN_GLCt2pp: Glucuronate transport in via proton symport Ketoprofen Glucuronide, periplasmatic | H+ [periplasm] + Ketoprofen Glucuronide [periplasm] => H+ [cytosol] + Ketoprofen Glucuronide [cytosol] | several | - | - | -
KPROFENtepp: beta-glucuronidase reaction product export Ketoprofen (2-(3-Benzoylphenyl)Propionic Acid), periplasmatic | Ketoprofen (2-(3-Benzoylphenyl)Propionic Acid) [cytosol] => Ketoprofen (2-(3-Benzoylphenyl)Propionic Acid) [periplasm] | several | - | - | -
KPROFENtex: Ketoprofen (2-(3-Benzoylphenyl)Propionic Acid) diffusion extracellular to periplasm | Ketoprofen (2-(3-Benzoylphenyl)Propionic Acid) [extracellular space] <=> Ketoprofen (2-(3-Benzoylphenyl)Propionic Acid) [periplasm] | several | - | - | -
Ktex: potassium diffusion extracellular to periplasm | potassium [extracellular space] <=> potassium [periplasm] | several | - | - | -
Kt1rpp: potassium transport via uniport reversible (facilitated diffusion), periplasmatic | potassium [periplasm] <=> potassium [cytosol] | several | - | - | -
Kt3pp: potassium proton antiporter irreversible, periplasmatic | H+ [periplasm] + potassium [cytosol] => H+ [cytosol] + potassium [periplasm] | several | - | - | -
LACTLtex: Lactulose diffusion extracellular to periplasm | Lactulose [extracellular space] <=> Lactulose [periplasm] | several | - | - | -
LACTLtpp: Lactulose transport via proton symport, periplasmatic | H+ [periplasm] + Lactulose [periplasm] <=> H+ [cytosol] + Lactulose [cytosol] | several | - | - | -
LAC_Dtex: D-lactate diffusion extracellular to periplasm | D-lactate [extracellular space] <=> D-lactate [periplasm] | several | - | - | -
D_LACt2pp: D-Lactate Transport via Proton Symport, periplasmatic | H+ [periplasm] + D-lactate [periplasm] <=> H+ [cytosol] + D-lactate [cytosol] | several | - | - | -
LAC_Ltex: L-lactate diffusion extracellular to periplasm | L-lactate [extracellular space] <=> L-lactate [periplasm] | several | - | - | -
L_LACt2rpp: L-Lactate Reversible Transport via Proton Symport, periplasmatic | H+ [periplasm] + L-lactate [periplasm] <=> H+ [cytosol] + L-lactate [cytosol] | several | - | - | -
LCTStex: Lactose diffusion extracellular to periplasm | Lactose [extracellular space] <=> Lactose [periplasm] | several | - | - | -
LCTSabcpp: lactose transport via ABC system (import), periplasmatic | ATP [cytosol] + H2O [cytosol] + Lactose [periplasm] => ADP [cytosol] + H+ [cytosol] + Lactose [cytosol] + phosphate [cytosol] | several | - | - | -
LCTStpp: Lactose transport via proton symport, periplasmatic | H+ [periplasm] + Lactose [periplasm] <=> H+ [cytosol] + Lactose [cytosol] | several | - | - | -
LCYSTtex: L-cysteate(1-) diffusion extracellular to periplasm | L-cysteate(1-) [extracellular space] <=> L-cysteate(1-) [periplasm] | several | - | - | -
LCYSTabcpp: L-cysteate transport via ABC system, periplasmatic | L-cysteate(1-) [periplasm] + ATP [cytosol] + H2O [cytosol] => L-cysteate(1-) [cytosol] + ADP [cytosol] + H+ [cytosol] + phosphate [cytosol] | several | - | - | -
LEU_Ltex: L-leucine diffusion extracellular to periplasm | L-leucine [extracellular space] <=> L-leucine [periplasm] | several | - | - | -
LEUabcpp: L-leucine transport via ABC system, periplasmatic | ATP [cytosol] + H2O [cytosol] + L-leucine [periplasm] => ADP [cytosol] + H+ [cytosol] + L-leucine [cytosol] + phosphate [cytosol] | several | - | - | -
LEUt2rpp: L-leucine reversible transport via proton symport, periplasmatic | H+ [periplasm] + L-leucine [periplasm] <=> H+ [cytosol] + L-leucine [cytosol] | several | - | - | -
LST4EXPtepp: beta-glucuronidase reaction product export Losartan-E3174/ losartan-M6, periplasmatic | Losartan-E3174/ losartan-M6 [cytosol] => Losartan-E3174/ losartan-M6 [periplasm] | several | - | - | -
LST4EXPtex: Losartan-E3174/ losartan-M6 diffusion extracellular to periplasm | Losartan-E3174/ losartan-M6 [extracellular space] <=> Losartan-E3174/ losartan-M6 [periplasm] | several | - | - | -
LSTN1GLUCtex: Losartan-N1-glucuronide diffusion extracellular to periplasm | Losartan-N1-glucuronide [extracellular space] <=> Losartan-N1-glucuronide [periplasm] | several | - | - | -
LSTN1GLUCt2pp: Glucuronate transport in via proton symport Losartan-N1-glucuronide, periplasmatic | H+ [periplasm] + Losartan-N1-glucuronide [periplasm] => H+ [cytosol] + Losartan-N1-glucuronide [cytosol] | several | - | - | -
LSTNM4tex: Losartan-M4 (glucuronide derivative) diffusion extracellular to periplasm | Losartan-M4 (glucuronide derivative) [extracellular space] <=> Losartan-M4 (glucuronide derivative) [periplasm] | several | - | - | -
LSTNM4t2pp: Glucuronate transport in via proton symport Losartan-M4 (glucuronide derivative), periplasmatic | H+ [periplasm] + Losartan-M4 (glucuronide derivative) [periplasm] => H+ [cytosol] + Losartan-M4 (glucuronide derivative) [cytosol] | several | - | - | -
LSTNM7tex: Losartan-N2-glucuronide / Losartan-M7 diffusion extracellular to periplasm | Losartan-N2-glucuronide / Losartan-M7 [extracellular space] <=> Losartan-N2-glucuronide / Losartan-M7 [periplasm] | several | - | - | -
LSTNM7t2pp: Glucuronate transport in via proton symport Losartan-N2-glucuronide / Losartan-M7, periplasmatic | H+ [periplasm] + Losartan-N2-glucuronide / Losartan-M7 [periplasm] => H+ [cytosol] + Losartan-N2-glucuronide / Losartan-M7 [cytosol] | several | - | - | -
LSTNtepp: beta-glucuronidase reaction product export Losartan, periplasmatic | Losartan [cytosol] => Losartan [periplasm] | several | - | - | -
LSTNtex: Losartan diffusion extracellular to periplasm | Losartan [extracellular space] <=> Losartan [periplasm] | several | - | - | -
M01989tex: Glycodeoxycholic Acid diffusion extracellular to periplasm | Glycodeoxycholic Acid [extracellular space] <=> Glycodeoxycholic Acid [periplasm] | several | - | - | -
MALTHXtex: Maltohexaose diffusion extracellular to periplasm | Maltohexaose [extracellular space] <=> Maltohexaose [periplasm] | several | - | - | -
MALTHXabcpp: maltohexaose transport via ABC system, periplasmatic | ATP [cytosol] + H2O [cytosol] + Maltohexaose [periplasm] => ADP [cytosol] + H+ [cytosol] + Maltohexaose [cytosol] + phosphate [cytosol] | several | - | - | -
MALTTRtex: maltotriose diffusion extracellular to periplasm | maltotriose [extracellular space] <=> maltotriose [periplasm] | several | - | - | -
MALTTRabcpp: Maltotriose transport via ABC system, periplasmatic | ATP [cytosol] + H2O [cytosol] + maltotriose [periplasm] => ADP [cytosol] + H+ [cytosol] + maltotriose [cytosol] + phosphate [cytosol] | several | 3.6.3 | - | -
MALTtex: Maltose diffusion extracellular to periplasm | Maltose [extracellular space] <=> Maltose [periplasm] | several | - | - | -
MALTabcpp: maltose transport via ABC system, periplasmatic | ATP [cytosol] + H2O [cytosol] + Maltose [periplasm] => ADP [cytosol] + H+ [cytosol] + Maltose [cytosol] + phosphate [cytosol] | several | 3.6.3.19 | - | -
MALTptspp: maltose transport via PEP:Pyr PTS, periplasmatic | Maltose [periplasm] + Phosphoenolpyruvate [cytosol] => Maltose 6-phosphate [cytosol] + Pyruvate [cytosol] | several | - | - | -
MAL_Ltex: (S)-malate(2-) diffusion extracellular to periplasm | L-malate [extracellular space] <=> L-malate [periplasm] | several | - | - | -
MALt2_2pp: Malate transport via proton symport (2 H), periplasmatic | 2 H+ [periplasm] + L-malate [periplasm] => 2 H+ [cytosol] + L-malate [cytosol] | several | - | - | -
MALt2rpp: L-malate reversible transport via proton symport, periplasmatic | H+ [periplasm] + L-malate [periplasm] <=> H+ [cytosol] + L-malate [cytosol] | several | - | - | -
MAN6Ptex: D-Mannose 6-phosphate diffusion extracellular to periplasm | D-Mannose 6-phosphate [extracellular space] <=> D-Mannose 6-phosphate [periplasm] | several | - | - | -
MAN6Pt6_2pp: Mannose-6-phosphate transport via phosphate antiport, periplasmatic | D-Mannose 6-phosphate [periplasm] + 2 phosphate [cytosol] => D-Mannose 6-phosphate [cytosol] + 2 phosphate [periplasm] | several | - | - | -
MANTRtex: mannotriose (beta-1,4) diffusion extracellular to periplasm | mannotriose (beta-1,4) [extracellular space] <=> mannotriose (beta-1,4) [periplasm] | several | - | - | -
MANTRabcpp: mannotriose transport via ABC transporter, periplasmatic | ATP [cytosol] + H2O [cytosol] + mannotriose (beta-1,4) [periplasm] => ADP [cytosol] + H+ [cytosol] + mannotriose (beta-1,4) [cytosol] + phosphate [cytosol] | several | - | - | -
MANtex: D-Mannose diffusion extracellular to periplasm | D-Mannose [extracellular space] <=> D-Mannose [periplasm] | several | - | - | -
MANabcpp: mannose transport via ABC transporter, periplasmatic | ATP [cytosol] + H2O [cytosol] + D-Mannose [periplasm] => ADP [cytosol] + H+ [cytosol] + D-Mannose [cytosol] + phosphate [cytosol] | several | - | - | -
MANptspp: D-mannose transport via PEP:Pyr PTS, periplasmatic | D-Mannose [periplasm] + Phosphoenolpyruvate [cytosol] => D-Mannose 6-phosphate [cytosol] + Pyruvate [cytosol] | several | - | - | -
MDZGLCtex: Midazolam-Glucuronide diffusion extracellular to periplasm | Midazolam-Glucuronide [extracellular space] <=> Midazolam-Glucuronide [periplasm] | several | - | - | -
MDZGLCt2pp: Glucuronate transport in via proton symport Midazolam-glucuronide, periplasmatic | H+ [periplasm] + Midazolam-Glucuronide [periplasm] => H+ [cytosol] + Midazolam-Glucuronide [cytosol] | several | - | - | -
MDZ_GLCtex: Midazolam Glucuronide diffusion extracellular to periplasm | Midazolam Glucuronide [extracellular space] <=> Midazolam Glucuronide [periplasm] | several | - | - | -
MDZ_GLCt2pp: Glucuronate transport in via proton symport Midazolam Glucuronide, periplasmatic | H+ [periplasm] + Midazolam Glucuronide [periplasm] => H+ [cytosol] + Midazolam Glucuronide [cytosol] | several | - | - | -
MDZtepp: beta-glucuronidase reaction product export Midazolam, periplasmatic | Midazolam [cytosol] => Midazolam [periplasm] | several | - | - | -
MDZtex: Midazolam diffusion extracellular to periplasm | Midazolam [extracellular space] <=> Midazolam [periplasm] | several | - | - | -
MELIBtex: Melibiose diffusion extracellular to periplasm | Melibiose [extracellular space] <=> Melibiose [periplasm] | several | - | - | -
MELIBt2rpp: Melibiose transport in via symport, reversible, periplasmatic | H+ [periplasm] + Melibiose [periplasm] <=> H+ [cytosol] + Melibiose [cytosol] | several | - | - | -
MEOHtex: methanol diffusion extracellular to periplasm | methanol [extracellular space] <=> methanol [periplasm] | several | - | - | -
MEOHt2pp: Methanol Diffusion, periplasmatic | methanol [periplasm] <=> methanol [cytosol] | several | - | - | -
METALAtex: L-methionyl-L-alanine diffusion extracellular to periplasm | L-methionyl-L-alanine [extracellular space] <=> L-methionyl-L-alanine [periplasm] | several | - | - | -
METALAabcpp: L-methionyl-L-alanine transport via ABC system, periplasmatic | ATP [cytosol] + H2O [cytosol] + L-methionyl-L-alanine [periplasm] => ADP [cytosol] + H+ [cytosol] + L-methionyl-L-alanine [cytosol] + phosphate [cytosol] | several | - | - | -
METSOX_R_Ltex: L-methionine-R-sulfoxide diffusion extracellular to periplasm | L-methionine-R-sulfoxide [extracellular space] <=> L-methionine-R-sulfoxide [periplasm] | several | - | - | -
METSOX2abcpp: L-methionine R-oxide transport via ABC system, periplasmatic | ATP [cytosol] + H2O [cytosol] + L-methionine-R-sulfoxide [periplasm] => ADP [cytosol] + H+ [cytosol] + L-methionine-R-sulfoxide [cytosol] + phosphate [cytosol] | several | - | - | -
METSOX_S_Ltex: L-Methionine Sulfoxide diffusion extracellular to periplasm | L-Methionine Sulfoxide [extracellular space] <=> L-Methionine Sulfoxide [periplasm] | several | - | - | -
METSOX1abcpp: L-methionine S-oxide transport via ABC system, periplasmatic | ATP [cytosol] + H2O [cytosol] + L-Methionine Sulfoxide [periplasm] => ADP [cytosol] + H+ [cytosol] + L-Methionine Sulfoxide [cytosol] + phosphate [cytosol] | several | - | - | -
MET_Dtex: D-Methionine diffusion extracellular to periplasm | D-Methionine [extracellular space] <=> D-Methionine [periplasm] | several | - | - | -
METDabcpp: D-methionine transport via ABC system, periplasmatic | ATP [cytosol] + H2O [cytosol] + D-Methionine [periplasm] => ADP [cytosol] + H+ [cytosol] + D-Methionine [cytosol] + phosphate [cytosol] | several | - | - | -
MET_Ltex: L-methionine diffusion extracellular to periplasm | L-methionine [extracellular space] <=> L-methionine [periplasm] | several | - | - | -
MG2tex: magnesium diffusion extracellular to periplasm | magnesium [extracellular space] <=> magnesium [periplasm] | several | - | - | -
MG2abcpp: magnesium transport via ABC system, periplasmatic | ATP [cytosol] + H2O [cytosol] + magnesium [periplasm] => ADP [cytosol] + H+ [cytosol] + magnesium [cytosol] + phosphate [cytosol] | several | - | - | -
MGt5pp: magnesium transport in/out via permease (no H+), periplasmatic | magnesium [cytosol] <=> magnesium [periplasm] | several | - | - | -
MISO_GLCtex: Misonidazole Glucuronide diffusion extracellular to periplasm | Misonidazole Glucuronide [extracellular space] <=> Misonidazole Glucuronide [periplasm] | several | - | - | -
MISO_GLCt2pp: Glucuronate transport in via proton symport Misonidazole Glucuronide, periplasmatic | H+ [periplasm] + Misonidazole Glucuronide [periplasm] => H+ [cytosol] + Misonidazole Glucuronide [cytosol] | several | - | - | -
MISOtepp: beta-glucuronidase reaction product export Misonidazole, periplasmatic | Misonidazole [cytosol] => Misonidazole [periplasm] | several | - | - | -
MISOtex: Misonidazole diffusion extracellular to periplasm | Misonidazole [extracellular space] <=> Misonidazole [periplasm] | several | - | - | -
MK8tpp: Menaquinone Secretion/ Uptake (Menaquinone 8), periplasmatic | Menaquinone 8 [cytosol] <=> Menaquinone 8 [periplasm] | several | - | - | -
MQN8tex: Menaquinone 8 diffusion extracellular to periplasm | Menaquinone 8 [extracellular space] <=> Menaquinone 8 [periplasm] | several | - | - | -
MN2tex: Mn2+ diffusion extracellular to periplasm | Mn2+ [extracellular space] <=> Mn2+ [periplasm] | several | - | - | -
MNt2pp: manganese transport in via proton symport, periplasmatic | H+ [periplasm] + Mn2+ [periplasm] => H+ [cytosol] + Mn2+ [cytosol] | several | - | - | -
MNLtex: D-Mannitol diffusion extracellular to periplasm | D-Mannitol [extracellular space] <=> D-Mannitol [periplasm] | several | - | - | -
MNLptspp: mannitol transport via PEP:Pyr PTS, periplasmatic | D-Mannitol [periplasm] + Phosphoenolpyruvate [cytosol] => D-Mannitol 1-phosphate [cytosol] + Pyruvate [cytosol] | several | - | - | -